One subsystem of AGORA2 Haemophilus influenzae 86 028NP, a genome-scale metabolic model of Haemophilus influenzae 86 028NP, version 2.01: 151 reactions and 102 genes.
Reactions are grouped by the subsystem they have in other AGORA2 strains.

reaction | equation | compartment | EC | gene rule | PMID
Demand for ATP, Cytosolic | ATP + H2O => ADP + H+ + phosphate | cytoplasm | - | - | -
DNA replication | => DNA replication | cytoplasm | - | unknown genes and NTHI_RS03125 and NTHI_RS02180 and NTHI_RS07540 and NTHI_RS08780 and NTHI_RS05590 and NTHI_RS04355 and unknown genes and NTHI_RS05595 and NTHI_RS08360 and NTHI_RS06005 and NTHI_RS07545 and NTHI_RS05240 and unknown genes and (NTHI_RS07050 or NTHI_RS00500 or NTHI_RS01685) and NTHI_RS06410 and NTHI_RS03320 and NTHI_RS02750 and NTHI_RS08940 | -
Protein biosynthesis | => Protein biosynthesis | cytoplasm | - | NTHI_RS05450 and NTHI_RS04540 and NTHI_RS04635 and NTHI_RS05250 and NTHI_RS03635 and NTHI_RS05270 and NTHI_RS03185 and NTHI_RS08205 and NTHI_RS04560 and NTHI_RS05025 and NTHI_RS04605 and NTHI_RS05465 and NTHI_RS05230 and unknown gene and NTHI_RS04565 and NTHI_RS04535 and NTHI_RS05190 and NTHI_RS02320 and NTHI_RS04620 and NTHI_RS04610 and NTHI_RS00930 and NTHI_RS01415 and NTHI_RS04550 and NTHI_RS04640 and NTHI_RS04650 and NTHI_RS01815 and NTHI_RS06775 and NTHI_RS04545 and NTHI_RS04555 and NTHI_RS05615 and NTHI_RS05395 and NTHI_RS04675 and NTHI_RS04580 and NTHI_RS07885 and NTHI_RS04660 and NTHI_RS03045 and NTHI_RS07710 and NTHI_RS03585 and NTHI_RS04630 and NTHI_RS07750 and NTHI_RS01430 and NTHI_RS03120 and NTHI_RS04665 and NTHI_RS04730 and NTHI_RS07705 and NTHI_RS08350 and unknown gene and NTHI_RS00400 and NTHI_RS01205 and NTHI_RS06930 and NTHI_RS04435 and NTHI_RS04570 and NTHI_RS06535 and NTHI_RS04585 and NTHI_RS02075 and NTHI_RS03620 and NTHI_RS05020 and unknown gene and (NTHI_RS08070 or NTHI_RS08745) and NTHI_RS07630 and NTHI_RS07580 and NTHI_RS04600 and NTHI_RS03640 and NTHI_RS03580 and NTHI_RS03200 and NTHI_RS04615 and NTHI_RS04655 and NTHI_RS07625 and NTHI_RS02505 and NTHI_RS03445 and NTHI_RS03190 and NTHI_RS04575 and NTHI_RS07880 and NTHI_RS04625 and NTHI_RS04595 and unknown gene and NTHI_RS05390 | -
RNA transcription | => RNA transcription | cytoplasm | - | NTHI_RS08555 and unknown gene and NTHI_RS07515 and unknown gene and NTHI_RS01420 and NTHI_RS05620 and NTHI_RS06795 and NTHI_RS04670 and NTHI_RS03035 and NTHI_RS03130 and unknown gene and NTHI_RS03040 and NTHI_RS00075 | -
Boundary reactions, cytoplasm, leaves the system: 4-Hydroxy-benzyl alcohol; 5-Methylthio-D-ribose; S-Adenosyl-4-methylthio-2-oxobutanoate; glycolaldehyde; Sodium; Biotin; 5-Deoxyadenosine.
Boundary reactions, cytoplasm, both ways: 4,5-dihydroxy-2,3-pentanedione; Produced biomass; Peptidoglycan polymer (n-1 subunits); Sulfur.
Boundary reactions, extracellular, both ways: meso-2,6-Diaminoheptanedioate; 2-Demethylmenaquinone 8; L-dopa; 4-Aminobenzoate; 5-Fluorouracil; 7-Aminoclonazepam; Acetate; Acetoacetate; N-acetyl-D-glucosamine; N-acetylneuraminate; Adenine; L-alanine; L-alanyl-L-aspartate; L-alanyl-L-glutamine; L-alanyl-L-glutamate; L-alanylglycine; L-alanyl-L-histidine; L-alanyl-L-leucine; L-alanyl-L-threonine; 7-Amino Nitrozepam; Arbutin; L-arginine; L-asparagine; L-aspartate; Butyrate; calcium(2+); Cadmium; L-cysteinylglycine; Chloramphenicol; Choline; Chloride; Carbon dioxide; Co2+; Cu2+; L-cysteine; Clonazepam; Gemcitabine; 2,2-Difluorodeoxyuridine; Dimethyl sulfide; Dimethyl sulfoxide; Dopamine; 2-deoxy-D-ribose; 5-Fluorocytosine; Fe2+; Fe3+; Folate; Formate; D-Fructose; Fumarate; D-Galactose; galactitol; D-Glucosamine; glycolaldehyde; D-glucose; L-glutamine; L-glutamate; Glycine; Glycyl-L-asparagine; Glycyl-L-aspartate; Glycerol; Glycerol 3-phosphate; Gly-Cys; Glycyl-L-glutamine; Glycyl-L-glutamate; Glycylleucine; Glycyl-L-methionine; Glycylphenylalanine; Glycylproline; Glycyl-L-tyrosine; proton; Water; Hydrogen sulfide; Hexadecanoate (n-C16:0); L-histidine; L-isoleucine; Indole; Inosine; potassium; D-lactate; L-lactate; L-leucine; L-malate; Maltose; D-Mannose; methanol; D-Methionine; L-methionine; L-methionyl-L-alanine; L-methionine-R-sulfoxide; L-Methionine Sulfoxide; magnesium; Mn2+; D-Mannitol; Menaquinone 8; Sodium; Nicotinate; Nicotinamide; Nitrosochloramphenicol; Ammonium; NMN; Nitrite; Nitrate; Nitrazepam, Benzalin, Neozepam; O2; octadecanoate (n-C18:0); Ornithine; L-phenylalanine; Protoheme; hydrogenphosphate; Pimelate; (R)-Pantothenate; Diphosphate; Phenylpropanoate; L-proline; Putrescine; Pyruvate; D-ribose; Riboflavin; Salicin; D-glucitol; L-serine; Siroheme; sulfate; Spermidine; Succinate; Sucrose; Thiamin; Trehalose; L-tryptophan; tetradecanoate (n-C14:0); L-tyrosine; uracil; Urea; L-valine; aldehydo-D-xylose; Zinc.

Subsystem: Exchange/demand reaction